One subsystem of Mada85 (Talon-Jost/SynCom), a genome-scale metabolic model of an organism or community that the file does not name: 3 reactions and 15 genes.

reaction | equation | compartment | EC | gene rule | PMID
Acetyl-CoA:acetyl-CoA C-acetyltransferase | 2 Acetyl-CoA <-> CoA + Acetoacetyl-CoA | cytosol | 2.3.1.16, 2.3.1.9 | gnl_DSMZ_unitig_0_quiver_consensus_118994_117825 or gnl_DSMZ_unitig_0_quiver_consensus_1453431_1452274 or gnl_DSMZ_unitig_0_quiver_consensus_1499749_1500939 or gnl_DSMZ_unitig_0_quiver_consensus_3282040_3280847 or gnl_DSMZ_unitig_0_quiver_consensus_40658_41860 or gnl_DSMZ_unitig_0_quiver_consensus_521762_522949 | -
Butyryl-CoA dehydrogenase (Etf complex) | 2 NADH + Crotonyl-CoA + 2 Oxidizedferredoxin -> 2 NAD + Butyryl-CoA + 2 Reducedferredoxin | cytosol | 1.3.1.109 | gnl_DSMZ_unitig_0_quiver_consensus_2195484_2194336 or gnl_DSMZ_unitig_0_quiver_consensus_2367117_2365975 or gnl_DSMZ_unitig_0_quiver_consensus_2391918_2390749 or gnl_DSMZ_unitig_0_quiver_consensus_3282216_3283349 or gnl_DSMZ_unitig_0_quiver_consensus_347836_346730 or gnl_DSMZ_unitig_0_quiver_consensus_45105_46208 or gnl_DSMZ_unitig_0_quiver_consensus_702856_704010 | -
butanoyl-CoA:acetyl-CoA C-butanoyltransferase | Acetyl-CoA + Butyryl-CoA <-> CoA + 3-Oxohexanoyl-CoA | cytosol | 2.3.1.9, 2.3.1.16 | gnl_DSMZ_unitig_0_quiver_consensus_1499749_1501008 or gnl_DSMZ_unitig_0_quiver_consensus_2292460_2293506 | -

Subsystem: L-lysine fermentation to acetate and butanoate